Gut microbiome atlas model msp_0214: Glutathione metabolism
Organism: Alistipes sp. CAG:268 (metagenomic species pangenome msp_0214)
5 reactions.
The model file names no subsystems; reactions are grouped by the subsystem or pathway that their identifiers have in BiGG, VMH, KEGG or MetaCyc, so a group may be only a fragment of its pathway.

1. Glutathione:hydrogen-peroxide oxidoreductase (rxn00205), EC 1.11.1.9
   H2O2 + 2 GSH => 2 H2O + Oxidized glutathione  (cytosol)

2. glutathione hydralase (periplasmic) (rxn00350), EC 2.3.2.2, 3.4.11.4
   H2O + GSH <=> L-Glutamate + Cys-Gly  (cytosol)

3. membrane alanyl aminopeptidase (rxn00650), EC 3.4.11.2, 3.4.11.1, 3.4.11.23, 3.4.13.3
   H2O + Cys-Gly <=> Glycine + L-Cysteine  (cytosol)

4. 2'-deoxyribonucleoside-diphosphate:tryparedoxin-disulfide (rxn12053), EC 1.17.4.1
   H2O + 2'-Deoxyribonucleoside diphosphate + Tryparedoxin disulfide => 2 H+ + Ribonucleoside diphosphate + Tryparedoxin  (cytosol)

5. 2'-deoxyribonucleoside-diphosphate:trypanothione-disulfide (rxn12054), EC 1.17.4.1
   TSH + Ribonucleoside diphosphate => H2O + TSST + 2'-Deoxyribonucleoside diphosphate  (cytosol)